One subsystem of ecModel_batch (SysBioChalmers/EnzymeConstrained_humanModels), a genome-scale metabolic model of Homo sapiens: 54 reactions and 14 genes.

reaction | equation | compartment | EC | gene rule | PMID
(arm) | 4-androstene-3,17-dione + H+ + NADPH → pmet_HMR_1973 | cytosol | - | HSD17B6 or HSD17B1 or HSD17B7 or HSD17B12 or AKR1C3 or HSD17B11 or HSD17B8 | -
(No1) | 4.7893e-05 prot_O14756 [extracellular] + pmet_HMR_1973 [cytosol] → NADP+ [cytosol] + testosterone [cytosol] | several | - | HSD17B6 | -
(arm) | H+ + NADPH + testosterone → pmet_HMR_1976 | cytosol | - | SRD5A3 or SRD5A1 or SRD5A2 | -
(No1) | 5.6632e-07 prot_Q9H8P0 [extracellular] + pmet_HMR_1976 [cytosol] → 5-alpha-dihydrotestosterone [cytosol] + NADP+ [cytosol] | several | - | SRD5A3 | -
(No1) | 5-alpha-dihydrotestosterone [cytosol] + H+ [cytosol] + sulfate [cytosol] + 4.2867e-05 prot_P08842 [extracellular] → 5alpha-dihydrotestosterone-sulfate [cytosol] + H2O [cytosol] | several | - | STS | -
(reversible) (No1) | 5alpha-dihydrotestosterone-sulfate [cytosol] + H2O [cytosol] + 4.2867e-05 prot_P08842 [extracellular] → 5-alpha-dihydrotestosterone [cytosol] + H+ [cytosol] + sulfate [cytosol] | several | - | STS | -
(reversible) (No1) | androsterone [cytosol] + H+ [cytosol] + sulfate [cytosol] + 4.2867e-05 prot_P08842 [extracellular] → androsterone sulfate [cytosol] + H2O [cytosol] | several | - | STS | -
(No1) | androsterone sulfate [cytosol] + H2O [cytosol] + 4.2867e-05 prot_P08842 [extracellular] → androsterone [cytosol] + H+ [cytosol] + sulfate [cytosol] | several | - | STS | -
(No2) | 5.6632e-07 prot_P18405 [extracellular] + pmet_HMR_1976 [cytosol] → 5-alpha-dihydrotestosterone [cytosol] + NADP+ [cytosol] | several | - | SRD5A1 | -
(No3) | 5.6632e-07 prot_P31213 [extracellular] + pmet_HMR_1976 [cytosol] → 5-alpha-dihydrotestosterone [cytosol] + NADP+ [cytosol] | several | - | SRD5A2 | -
(No2) | 4.7893e-05 prot_P14061 [extracellular] + pmet_HMR_1973 [cytosol] → NADP+ [cytosol] + testosterone [cytosol] | several | - | HSD17B1 | -
(No3) | 0.00038052 prot_P56937 [extracellular] + pmet_HMR_1973 [cytosol] → NADP+ [cytosol] + testosterone [cytosol] | several | - | HSD17B7 | -
(No4) | 4.7893e-05 prot_Q53GQ0 [extracellular] + pmet_HMR_1973 [cytosol] → NADP+ [cytosol] + testosterone [cytosol] | several | - | HSD17B12 | -
(No5) | 0.0036075 prot_P42330 [extracellular] + pmet_HMR_1973 [cytosol] → NADP+ [cytosol] + testosterone [cytosol] | several | - | AKR1C3 | -
(No6) | 4.7893e-05 prot_Q8NBQ5 [extracellular] + pmet_HMR_1973 [cytosol] → NADP+ [cytosol] + testosterone [cytosol] | several | - | HSD17B11 | -
(No7) | 4.7893e-05 prot_Q92506 [extracellular] + pmet_HMR_1973 [cytosol] → NADP+ [cytosol] + testosterone [cytosol] | several | - | HSD17B8 | -
(arm) | 4-androstene-3,17-dione + H+ + NADPH → pmet_HMR_1974 | endoplasmic reticulum | - | HSD17B6 or HSD17B1 or HSD17B7 or HSD17B12 or AKR1C3 or HSD17B11 or HSD17B8 | -
(No1) | 4.7893e-05 prot_O14756 [extracellular] + pmet_HMR_1974 [endoplasmic reticulum] → NADP+ [endoplasmic reticulum] + testosterone [endoplasmic reticulum] | several | - | HSD17B6 | -
(arm) | H+ + NADPH + testosterone → pmet_HMR_1977 | endoplasmic reticulum | - | SRD5A3 or SRD5A1 or SRD5A2 | -
(No1) | 5.6632e-07 prot_Q9H8P0 [extracellular] + pmet_HMR_1977 [endoplasmic reticulum] → 5-alpha-dihydrotestosterone [endoplasmic reticulum] + NADP+ [endoplasmic reticulum] | several | - | SRD5A3 | -
(No2) | 5.6632e-07 prot_P18405 [extracellular] + pmet_HMR_1977 [endoplasmic reticulum] → 5-alpha-dihydrotestosterone [endoplasmic reticulum] + NADP+ [endoplasmic reticulum] | several | - | SRD5A1 | -
(No3) | 5.6632e-07 prot_P31213 [extracellular] + pmet_HMR_1977 [endoplasmic reticulum] → 5-alpha-dihydrotestosterone [endoplasmic reticulum] + NADP+ [endoplasmic reticulum] | several | - | SRD5A2 | -
(No2) | 4.7893e-05 prot_P14061 [extracellular] + pmet_HMR_1974 [endoplasmic reticulum] → NADP+ [endoplasmic reticulum] + testosterone [endoplasmic reticulum] | several | - | HSD17B1 | -
(No3) | 0.00038052 prot_P56937 [extracellular] + pmet_HMR_1974 [endoplasmic reticulum] → NADP+ [endoplasmic reticulum] + testosterone [endoplasmic reticulum] | several | - | HSD17B7 | -
(No4) | 4.7893e-05 prot_Q53GQ0 [extracellular] + pmet_HMR_1974 [endoplasmic reticulum] → NADP+ [endoplasmic reticulum] + testosterone [endoplasmic reticulum] | several | - | HSD17B12 | -
(No5) | 0.0036075 prot_P42330 [extracellular] + pmet_HMR_1974 [endoplasmic reticulum] → NADP+ [endoplasmic reticulum] + testosterone [endoplasmic reticulum] | several | - | AKR1C3 | -
(No6) | 4.7893e-05 prot_Q8NBQ5 [extracellular] + pmet_HMR_1974 [endoplasmic reticulum] → NADP+ [endoplasmic reticulum] + testosterone [endoplasmic reticulum] | several | - | HSD17B11 | -
(No7) | 4.7893e-05 prot_Q92506 [extracellular] + pmet_HMR_1974 [endoplasmic reticulum] → NADP+ [endoplasmic reticulum] + testosterone [endoplasmic reticulum] | several | - | HSD17B8 | -
(No1) | 4-androstene-3,17-dione [cytosol] + H+ [cytosol] + NADPH [cytosol] + 0.0027778 prot_P51857 [extracellular] → 5alpha-androstane-3,17-dione [cytosol] + NADP+ [cytosol] | several | - | AKR1D1 | -
(arm) | 5alpha-androstane-3,17-dione + H+ + NADH → pmet_HMR_2016 | cytosol | - | AKR1C2 or AKR1C1 or AKR1C3 | -
(No1) | 5.4466e-07 prot_P52895 [extracellular] + pmet_HMR_2016 [cytosol] → androsterone [cytosol] + NAD+ [cytosol] | several | - | AKR1C2 | -
(No2) | 0.00047483 prot_Q04828 [extracellular] + pmet_HMR_2016 [cytosol] → androsterone [cytosol] + NAD+ [cytosol] | several | - | AKR1C1 | -
(No3) | 5.4466e-07 prot_P42330 [extracellular] + pmet_HMR_2016 [cytosol] → androsterone [cytosol] + NAD+ [cytosol] | several | - | AKR1C3 | -
(arm) | 5alpha-androstane-3,17-dione + H+ + NADPH → pmet_HMR_2018 | cytosol | - | AKR1C2 or AKR1C1 or AKR1C3 | -
(No1) | 1.5518e-06 prot_P52895 [extracellular] + pmet_HMR_2018 [cytosol] → androsterone [cytosol] + NADP+ [cytosol] | several | - | AKR1C2 | -
(No2) | 0.00019425 prot_Q04828 [extracellular] + pmet_HMR_2018 [cytosol] → androsterone [cytosol] + NADP+ [cytosol] | several | - | AKR1C1 | -
(No3) | 1.5518e-06 prot_P42330 [extracellular] + pmet_HMR_2018 [cytosol] → androsterone [cytosol] + NADP+ [cytosol] | several | - | AKR1C3 | -
(reversible) (No1) | 5alpha-androstane-3,17-dione [cytosol] + NADP+ [cytosol] + 0.0014245 prot_P51857 [extracellular] → 4-androstene-3,17-dione [cytosol] + H+ [cytosol] + NADPH [cytosol] | several | - | AKR1D1 | -
(arm) | 4-androstene-3,17-dione + H+ + NADPH → pmet_HMR_2015 | endoplasmic reticulum | - | SRD5A3 or SRD5A1 or SRD5A2 | -
(No1) | 5.6632e-07 prot_Q9H8P0 [extracellular] + pmet_HMR_2015 [endoplasmic reticulum] → 5alpha-androstane-3,17-dione [endoplasmic reticulum] + NADP+ [endoplasmic reticulum] | several | - | SRD5A3 | -
(arm) | 5alpha-androstane-3,17-dione + H+ + NADH → pmet_HMR_2017 | endoplasmic reticulum | - | AKR1C2 or AKR1C1 or AKR1C3 | -
(No1) | 5.4466e-07 prot_P52895 [extracellular] + pmet_HMR_2017 [endoplasmic reticulum] → androsterone [endoplasmic reticulum] + NAD+ [endoplasmic reticulum] | several | - | AKR1C2 | -
(No2) | 0.00047483 prot_Q04828 [extracellular] + pmet_HMR_2017 [endoplasmic reticulum] → androsterone [endoplasmic reticulum] + NAD+ [endoplasmic reticulum] | several | - | AKR1C1 | -
(No3) | 5.4466e-07 prot_P42330 [extracellular] + pmet_HMR_2017 [endoplasmic reticulum] → androsterone [endoplasmic reticulum] + NAD+ [endoplasmic reticulum] | several | - | AKR1C3 | -
(arm) | 5alpha-androstane-3,17-dione + H+ + NADPH → pmet_HMR_2019 | endoplasmic reticulum | - | AKR1C2 or AKR1C1 or AKR1C3 | -
(No1) | 1.5518e-06 prot_P52895 [extracellular] + pmet_HMR_2019 [endoplasmic reticulum] → androsterone [endoplasmic reticulum] + NADP+ [endoplasmic reticulum] | several | - | AKR1C2 | -
(No2) | 0.00019425 prot_Q04828 [extracellular] + pmet_HMR_2019 [endoplasmic reticulum] → androsterone [endoplasmic reticulum] + NADP+ [endoplasmic reticulum] | several | - | AKR1C1 | -
(No3) | 1.5518e-06 prot_P42330 [extracellular] + pmet_HMR_2019 [endoplasmic reticulum] → androsterone [endoplasmic reticulum] + NADP+ [endoplasmic reticulum] | several | - | AKR1C3 | -
(reversible) (arm) | 5alpha-androstane-3,17-dione + NADP+ → pmet_HMR_2015_REV | endoplasmic reticulum | - | SRD5A3 or SRD5A1 or SRD5A2 | -
(reversible) (No1) | 5.6632e-07 prot_Q9H8P0 [extracellular] + pmet_HMR_2015_REV [endoplasmic reticulum] → 4-androstene-3,17-dione [endoplasmic reticulum] + H+ [endoplasmic reticulum] + NADPH [endoplasmic reticulum] | several | - | SRD5A3 | -
(reversible) (No2) | 5.6632e-07 prot_P18405 [extracellular] + pmet_HMR_2015_REV [endoplasmic reticulum] → 4-androstene-3,17-dione [endoplasmic reticulum] + H+ [endoplasmic reticulum] + NADPH [endoplasmic reticulum] | several | - | SRD5A1 | -
(reversible) (No3) | 5.6632e-07 prot_P31213 [extracellular] + pmet_HMR_2015_REV [endoplasmic reticulum] → 4-androstene-3,17-dione [endoplasmic reticulum] + H+ [endoplasmic reticulum] + NADPH [endoplasmic reticulum] | several | - | SRD5A2 | -
(No2) | 5.6632e-07 prot_P18405 [extracellular] + pmet_HMR_2015 [endoplasmic reticulum] → 5alpha-androstane-3,17-dione [endoplasmic reticulum] + NADP+ [endoplasmic reticulum] | several | - | SRD5A1 | -
(No3) | 5.6632e-07 prot_P31213 [extracellular] + pmet_HMR_2015 [endoplasmic reticulum] → 5alpha-androstane-3,17-dione [endoplasmic reticulum] + NADP+ [endoplasmic reticulum] | several | - | SRD5A2 | -

Subsystem: Androgen metabolism